One subsystem of AGORA2 Sarcina nov ERR1204026, a genome-scale metabolic model of Sarcina nov ERR1204026, version 2.01: 4 reactions and 5 genes.

- Adenine + 5-Phospho-alpha-D-ribose 1-diphosphate => AMP + Diphosphate in the cytosol. Adenine Phosphoribosyltransferase (EC 2.4.2.7, 2.4.2.8), encoded by ERR1204026.contigs.RAST.CDS.1784.
- Guanine + 5-Phospho-alpha-D-ribose 1-diphosphate => GMP + Diphosphate in the cytosol. Guanine Phosphoribosyltransferase (EC 2.4.2.22, 2.4.2.7, 2.4.2.8), encoded by ERR1204026.contigs.RAST.CDS.819 or ERR1204026.contigs.RAST.CDS.1762.
- Hypoxanthine + 5-Phospho-alpha-D-ribose 1-diphosphate => IMP + Diphosphate in the cytosol. Hypoxanthine Phosphoribosyltransferase (Hypoxanthine) (EC 2.4.2.8), encoded by ERR1204026.contigs.RAST.CDS.1762 or ERR1204026.contigs.RAST.CDS.819.
- 5-Phospho-alpha-D-ribose 1-diphosphate + uracil => Diphosphate + UMP in the cytosol. uracil phosphoribosyltransferase (EC 2.4.2.9), encoded by ERR1204026.contigs.RAST.CDS.1870 and (ERR1204026.contigs.RAST.CDS.425 or ERR1204026.contigs.RAST.CDS.1870).

Subsystem: Nucleotide salvage pathway